One subsystem of blankName (saracardoso/Metabolic_Models), a genome-scale metabolic model of Homo sapiens: 53 reactions and 68 genes.

- CO2 + H2O => carbonate in the extracellular. MAR05407 (EC 4.2.1.1), encoded by CA12 or CA2 or CA9 or CA14 or CA6 or CA1 or NAE1 or CA3 or CA4 or CA7 or CA5B or CA5A or CA8 or CA13. PMID 10938543, 11493685, 12713833, 12747791, 14640555, 17259996, 17504134, 17826101, 7011879, 7672338. Closed in the default model.
- carbonate => H+ + HCO3- in the extracellular. MAR05409, no gene assigned. Closed in the default model.
- CO2 + H2O => H+ + HCO3- in the cytosol. MAR03955 (EC 4.2.1.1), encoded by CA12 or CA2 or CA9 or CA14 or CA6 or CA1 or NAE1 or CA3 or CA4 or CA7 or CA5B or CA5A or CA8 or CA13. Closed in the default model.
- H+ + HCO3- => carbonate in the cytosol. MAR08749, no gene assigned. Closed in the default model.
- 2 H2O2 => 2 H2O + O2 in the peroxisome. MAR03984 (EC 1.11.1.6), encoded by CAT or ABTB2. PMID 12054464, 1657986.
- H2O2 + methanol => formaldehyde + 2 H2O in the cytosol. MAR04201 (EC 1.11.1.6, 1.11.1.7), encoded by PRDX6 or EPX or CAT or PXDN or PXDNL or LPO. PMID 12054464. Closed in the default model.
- methanol + NAD+ => formaldehyde + H+ + NADH in the cytosol. MAR04202 (EC 1.1.1.244), encoded by ADHFE1 or ADH6 or PTGR3 or ADH1A or ADH7 or ADH1B or ADH5 or ADH4 or ADH1C. Closed in the default model.
- NH4+ => H+ + NH3 in the cytosol. MAR05127, no gene assigned. Closed in the default model.
- NH4+ => H+ + NH3 in the extracellular. MAR05128, no gene assigned. Closed in the default model.
- H2O + triphosphate => H+ + Pi + PPi in the cytosol. MAR05363 (EC 3.6.1.25), no gene assigned. PMID 11278456.
- CO2 + H2O => carbonate in the cytosol. MAR05406 (EC 4.2.1.1), encoded by CA12 or CA2 or CA9 or CA14 or CA6 or CA1 or NAE1 or CA3 or CA4 or CA7 or CA5B or CA5A or CA8 or CA13. PMID 10938543, 11493685, 12713833, 12747791, 14640555, 17259996, 17504134, 17826101, 7011879, 7672338. Closed in the default model.
- H2O + PPi => H+ + 2 Pi in the nucleus. MAR07794, encoded by LHPP or PPA2 or PRUNE1 or PPA1.
- H2O + triphosphate => H+ + Pi + PPi in the mitochondria. MAR08617, no gene assigned.
- H+ + HCO3- => carbonate in the mitochondria. MAR08750, no gene assigned. Closed in the default model.
- CO2 + H2O => carbonate in the mitochondria. MAR08751 (EC 4.2.1.1), encoded by CA5B or CA5A. Closed in the default model.
- H2O2 + methanol => formaldehyde + 2 H2O in the lysosome. MAR08752 (EC 1.11.1.7, 1.11.1.8, 1.11.2.2), encoded by MPO or TPO or PRDX6 or EPX or LPO. Closed in the default model.
- H+ + NADPH + ubiquinone => NADP+ + ubiquinol in the cytosol. Thioredoxin (Ubiquinone 10) Reductase (NADPH) (EC 1.8.1.9), encoded by TXNRD1. PMID 12435734, 8577704, 8999974. Closed in the default model.
- H+ + NADH + ubiquinone => NAD+ + ubiquinol in the cytosol. Thioredoxin (Ubiquinone 10) Reductase (NADH) (EC 1.8.1.9), encoded by TXNRD1. PMID 12435734, 8577704, 8999974. Closed in the default model.
- 2 ferrocytochrome B5 + 2 H+ + O2 + palmitoyl-CoA => 2 ferricytochrome B5 + 2 H2O + palmitoleoyl-CoA in the cytosol. Steroyl Coenzyme A, Hydrogen-Donor:Oxygen Oxidoreductase Polyunsaturated Fatty Acid Biosynthesis (EC 1.14.19.1), encoded by SCD or SCD5. PMID 15907797, 17530838, 18286258. Closed in the default model.
- 2 ferrocytochrome B5 + 2 H+ + O2 + stearoyl-CoA => 2 ferricytochrome B5 + 2 H2O + oleoyl-CoA in the cytosol. Steroyl Coenzyme A, Hydrogen-Donor:Oxygen Oxidoreductase Polyunsaturated Fatty Acid Biosynthesis (EC 1.14.19.1), encoded by SCD or SCD5. PMID 15907797, 17530838, 18286258. Closed in the default model.
- 3 H2O + 6-[(1S,2R)-1,2-dihydroxy-3-triphosphooxypropyl]-7,8-dihydropterin => dihydroneopterin + 2 H+ + 3 Pi in the extracellular. 2-Amino-4-Hydroxy-6- (Erythro-1, 2, 3-Trihydroxypropyl) Dihydropteridine Triphosphate Phosphohydrolase (Alkaline Optimum) (EC 3.1.3.1), encoded by ALPL. PMID 1730777. Closed in the default model.
- H2O + NAD+ + 3,4-dihydroxymandelaldehyde => 2 H+ + NADH + 3,4-dihydroxymandelate in the mitochondria. 3, 4-Dihydroxymandelaldehyde:NAD+ Oxidoreductase Tyrosine Metabolism (EC 1.2.1.5), encoded by ALDH3B1 or ALDH3A1 or ALDH3B2 or ALDH1A3. PMID 10424772, 11958479, 3466164. Closed in the default model.
- H2O + NADP+ + 3,4-dihydroxymandelaldehyde => 2 H+ + NADPH + 3,4-dihydroxymandelate in the mitochondria. 3, 4-Dihydroxymandelaldehyde:NADP+ Oxidoreductase Tyrosine Metabolism (EC 1.2.1.5), encoded by ALDH3B1 or ALDH3A1 or ALDH3B2 or ALDH1A3. PMID 11790142, 12604221. Closed in the default model.
- H2O + NAD+ + 3-methoxy-4-hydroxyphenylacetaldehyde => 2 H+ + NADH + homovanillate in the mitochondria. 3-Methoxy-4-Hydroxyphenylacetaldehyde:NAD+ Oxidoreductase Tyrosine Metabolism (EC 1.2.1.5), encoded by ALDH3B1 or ALDH3A1 or ALDH3B2 or ALDH1A3. PMID 17379813, 18621017. Closed in the default model.
- H2O + NADP+ + 3-methoxy-4-hydroxyphenylacetaldehyde => 2 H+ + NADPH + homovanillate in the mitochondria. 3-Methoxy-4-Hydroxyphenylacetaldehyde:NADP+ Oxidoreductase Tyrosine Metabolism (EC 1.2.1.5), encoded by ALDH3B1 or ALDH3A1 or ALDH3B2 or ALDH1A3. PMID 1898068. Closed in the default model.
- H2O + NAD+ + 3-methoxy-4-hydroxyphenylglycolaldehyde => 2 H+ + NADH + vanillylmandelate in the mitochondria. 3-Methoxy-4-Hydroxyphenylglycolaldehyde:NAD+ Oxidoreductase Tyrosine Metabolism (EC 1.2.1.5), encoded by ALDH3B1 or ALDH3A1 or ALDH3B2 or ALDH1A3. PMID 17379813, 18621017. Closed in the default model.
- H2O + NADP+ + 3-methoxy-4-hydroxyphenylglycolaldehyde => 2 H+ + NADPH + vanillylmandelate in the mitochondria. 3-Methoxy-4-Hydroxyphenylglycolaldehyde:NADP+ Oxidoreductase Tyrosine Metabolism (EC 1.2.1.5), encoded by ALDH3B1 or ALDH3A1 or ALDH3B2 or ALDH1A3. PMID 17379813, 18621017. Closed in the default model.
- 4 H+ + uroporphyrinogen I <=> 4 CO2 + coproporphyrinogen I in the extracellular. Uroporphyrinogen I Carboxy-Lyase (EC 4.1.1.37), encoded by UROD. PMID 17360334.
- cholesterol + (2E)-hexadecenoyl-CoA => cholesterol-ester-palmn + CoA in the endoplasmic reticulum. Sterol O-Acyltransferase (EC 2.3.1.26), encoded by SOAT1 or SOAT2. PMID 2760547, 7822296, 9242919. Closed in the default model.
- sn-glycerol-3-phosphate + (2E)-hexadecenoyl-CoA => 1-acylglycerol-3P-palmn + CoA in the cytosol. Glycerol-3-Phosphate 1-O-Acyltransferase (EC 2.3.1.15), encoded by GPAT3 or GPAT4. PMID 12573444, 17170135, 17389595. Closed in the default model.
- H2O + GM1 => galactose + GM2 in the extracellular. D-Galactosyl-N-Acetyl-D-Galactosaminyl- (N-Acetylneuraminyl)-D- Galactosyl-D-Glucosylceramide Galactohydrolase (EC 3.2.1.23), encoded by GLB1. PMID 12133002, 4475632, 5810070. Closed in the default model.
- butyryl-CoA + ubiquinone => crotonyl-CoA + ubiquinol in the mitochondria. Acyl-CoA Oxidase (EC 1.3.3.6), encoded by ACOX3 or ACOX1. PMID 17603022, 1774065, 3597357, 6240978, 7876265. Closed in the default model.
- gamma-linolenoyl-CoA + 4 H+ + 2 malonyl-CoA + 2 NADPH + 2 O2 => 4 CO2 + 2 CoA + dihomo-gamma-linolenoyl-CoA + 2 H2O + 2 NADP+ in the endoplasmic reticulum. Long-Chain-Acyl Coenzyme A Dehydrogenase (EC 2.3.1.86), no gene assigned. Closed in the default model.
- H+ + H2O2 + thiocyanate <=> H2O + hypothiocyanite in the extracellular. Dihydrolipoyl Dehydrogenase (EC 1.8.1.4), encoded by LPO. PMID 11013238, 9665099.
- H2O + beta-casomorphin => isoleucine + beta-casomorphin (1-6) in the extracellular. RE0936E, encoded by ACE2. PMID 10969042, 11815627. Closed in the default model.
- H2O + neocasomorphin => isoleucine + neocasomorphin (1-5) in the extracellular. RE0937E (EC 3.1.6.2), encoded by ACE2. PMID 10969042, 11815627. Closed in the default model.
- H2O + apelin-13 => phenylalanine + apelin-(1-12) in the extracellular. RE0938E, encoded by ACE2. PMID 10969042, 11384769, 11815627. Closed in the default model.
- 3 H2O2 + 2 Cyanosulfurous Acid Anion => 6 H+ + 2 H2O + 2 sulfite + 2 Cyanate in the extracellular. Peroxidase (EC 1.11.1.7), encoded by LPO. PMID 11013238.
- H2O + 2,3-cyclic-UMP <=> H+ + 3-UMP in the extracellular. 2',3'-Cyclic-Nucleotide 3'-Phosphodiesterase (EC 3.1.4.37), encoded by CNP. PMID 12225906.
- 2 H2O + kinetensin => leucine + phenylalanine + kinetensin 1-7 in the extracellular. Chymase (EC 3.4.21.39), encoded by CMA1. PMID 1800960. Closed in the default model.
- H2O + kinetensin => leucine + kinetensin 1-8 in the extracellular. Carboxypeptidase A (EC 3.4.17.1), encoded by CPA1 or CPA2 or CPA5 or CPA6. PMID 1800960. Closed in the default model.
- H2O + neuromedin N => leucine + neuromedin N(1-4) in the extracellular. Carboxypeptidase A (EC 3.4.17.1), encoded by CPA1 or CPA2 or CPA5 or CPA6. PMID 1309362. Closed in the default model.
- H2O + N-acetyl-seryl-aspartyl-lysyl-proline => N-acetyl-seryl-aspartate + lysyl-proline in the extracellular. Peptidyl-Dipeptidase A (EC 3.4.15.1), encoded by ACE2 or ACE. PMID 11244003. Closed in the default model.
- chloride + H+ + H2O2 <=> H2O + hypochlorite in the extracellular. Peroxidase (EC 1.11.1.7), encoded by LPO. PMID 10753880.
- H+ + nitrite + hypochlorite <=> H2O + nitryl-chloride in the extracellular. Peroxidase (EC 1.11.1.7), encoded by LPO. PMID 9450756.
- H2O + gamma-CEHC-glucuronide <=> H+ + glucuronate + gamma-carboxyethyl-hydroxychroman in the extracellular. Beta-Glucuronidase (EC 3.2.1.31), encoded by KL. PMID 10191290.
- H2O + alpha-CEHC-glucuronide => H+ + glucuronate + 3-carboxy-alpha-chromanol in the extracellular. Beta-Glucuronidase (EC 3.2.1.31), encoded by KL. PMID 10191290, 10690708, 11087858, 11818531. Closed in the default model.
- PAPS + P-Cresol => PAP + P-Cresol Sulfate in the cytosol. P-Cresol Sulfate Formation from P-Cresol, encoded by SULT1A1. PMID 19667173, 22306194. Closed in the default model.
- H+ + OAA => CO2 + pyruvate in the cytosol. Oxaloacetate Decarboxylase, no gene assigned. Closed in the default model.
- de-Fuc form of PA6 (wo peptide linkage) [cytosol] => de-Fuc form of PA6 (wo peptide linkage) [lysosome]. Transport of De-Fuc Form of Pa6, Lysosomal, no gene assigned. Closed in the default model.
- dADP + H2O + oxidized thioredoxin => ADP + thioredoxin in the mitochondria. 2-Deoxyuridine 5-Diphosphate:Oxidized-Thioredoxin 2-Oxidoreductase (EC 1.17.4.1), encoded by (RRM2B and TXN2 and RRM1 and RRM2) or (RRM2B and TXN and RRM1 and RRM2). PMID 5553404, 5671058.
- NADP+ + thioredoxin => H+ + NADPH + oxidized thioredoxin in the mitochondria. NADPH:Oxidized-Thioredoxin Oxidoreductase (EC 1.8.1.9), encoded by TXNRD2 or TXNRD1. PMID 5553404, 5671058.
- dGDP + H2O + oxidized thioredoxin => GDP + thioredoxin in the mitochondria. 2-Deoxyuridine 5-Diphosphate:Oxidized-Thioredoxin 2-Oxidoreductase (EC 1.17.4.1), encoded by (RRM2B and TXN2 and RRM1 and RRM2) or (RRM2B and TXN and RRM1 and RRM2). PMID 5553404, 5671058.

Genes: CA12, CA2, CA9, CA14, CA6, CA1, NAE1, CA3, CA4, CA7, CA5B, CA5A, CA8, CA13, CAT, ABTB2, PRDX6, EPX, PXDN, PXDNL, LPO, ADHFE1, ADH6, PTGR3, ADH1A, ADH7, ADH1B, ADH5, ADH4, ADH1C, LHPP, PPA2, PRUNE1, PPA1, MPO, TPO, TXNRD1, SCD, SCD5, ALPL, ALDH3B1, ALDH3A1, ALDH3B2, ALDH1A3, UROD, SOAT1, SOAT2, GPAT3, GPAT4, GLB1, RRM2B, TXN2, RRM1, RRM2, TXN, TXNRD2, ACOX3, ACOX1, ACE2, CNP, CMA1, CPA1, CPA2, CPA5, CPA6, ACE, KL, SULT1A1

Subsystem: Miscellaneous